A KEGG organism pathway
Organism: Staphylococcus aureus subsp. aureus JH9 (MRSA/VISA) (Prokaryotes > Bacteria > Bacilli > Staphylococcus)
The steps and any description are KEGG's general ones. This genome's genes are matched to them by orthology.

## Reactions
- D-Glucose 1-phosphate <=> D-Glucose 6-phosphate (R08639, EC 5.4.2.2). Catalysed by phosphoglucomutase: SaurJH9_2517.
- 1D-myo-Inositol 3-phosphate => myo-Inositol. 1D-myo-Inositol 3-phosphate + H2O <=> myo-Inositol + Orthophosphate (R01187, EC 3.1.3.25). Catalysed by myo-inositol-1(or 4)-monophosphatase: SaurJH9_1167, SaurJH9_2335.
- D-Glucose => D-Glucose 6-phosphate. ATP + D-Glucose <=> ADP + D-Glucose 6-phosphate (R00299, EC 2.7.1.2). Catalysed by glucokinase: SaurJH9_1605.

Name of this pathway: Streptomycin biosynthesis - Staphylococcus aureus subsp. aureus JH9 (MRSA/VISA)
KEGG pathway saj00521
Class: Metabolism > Biosynthesis of other secondary metabolites

Streptomycin is an aminocyclitol-aminoglycoside antibiotic produced by Streptomyces griseus. Streptomycin consists of aminocyclitol (streptidine), 6-deoxyhexose (streptose), and N-methyl-L-glucosamine moieties, which are formed by independent biosynthetic pathways. All of the moieties are derived from D-glucose. The streptidine moiety is synthesized via myo-inositol, which is then oxidized at C-1 and transaminated to give scyllo-inosamine. After phosphorylation, the compound is transamidinated by arginine. The same procedure is repeated at the C-3 position. The streptose moiety is made from D-glucose via a dTDP-glucose pathway. The exact biosynthetic route for the N-methyl-L-glucosamine moiety is unknown, though the biosynthetic gene cluster have been proposed.
